One subsystem of BiGGr 1045010_61, a genome-scale metabolic model of Escherichia coli O157 (genome 1045010.61): 268 reactions and 9 genes (part 1 of 2).
The model file names no subsystems; reactions are grouped by the subsystem or pathway that their identifiers have in BiGG, VMH, KEGG or MetaCyc, so a group may be only a fragment of its pathway.

1. meso-2,6-Diaminoheptanedioate transport via diffusion (extracellular to periplasm)
   meso-2,6-diaminopimelic acid dizwitterion [extracellular space] ⇌ meso-2,6-diaminopimelic acid dizwitterion [periplasm]
   Genes: LCJNCHEO_01107 or LCJNCHEO_00353 or LCJNCHEO_04572 or LCJNCHEO_03679

2. 3-hydroxycinnamic acid transport via diffusion (extracellular to periplasm)
   trans-3-coumarate [extracellular space] ⇌ trans-3-coumarate [periplasm]
   Genes: LCJNCHEO_01107 or LCJNCHEO_00353 or LCJNCHEO_04572 or LCJNCHEO_03679

3. 3-(3-hydroxyphenyl)propionate transport via diffusion (extracellular to periplasm)
   3-(3-hydroxyphenyl)propanoate [extracellular space] ⇌ 3-(3-hydroxyphenyl)propanoate [periplasm]
   Genes: LCJNCHEO_00353 or LCJNCHEO_04572 or LCJNCHEO_03679 or LCJNCHEO_01107

4. Acetate transport via diffusion (extracellular to periplasm)
   acetate [extracellular space] ⇌ acetate [periplasm]
   Genes: LCJNCHEO_01107 or LCJNCHEO_00353 or LCJNCHEO_04572 or LCJNCHEO_03679

5. acetaldehyde transport via diffusion (extracellular to periplasm)
   acetaldehyde [extracellular space] ⇌ acetaldehyde [periplasm]
   Genes: LCJNCHEO_01107 or LCJNCHEO_00353 or LCJNCHEO_04572 or LCJNCHEO_03679

6. N-acetyl-D-mannosamine transport via diffusion (extracellular to periplasm)
   N-acetyl-D-mannosamine [extracellular space] ⇌ N-acetyl-D-mannosamine [periplasm]
   Genes: LCJNCHEO_03679 or LCJNCHEO_01107 or LCJNCHEO_00353 or LCJNCHEO_04572

7. L-glutamate transport via diffusion (extracellular to periplasm)
   L-glutamate(1-) [extracellular space] ⇌ L-glutamate(1-) [periplasm]
   Genes: LCJNCHEO_01107 or LCJNCHEO_00353 or LCJNCHEO_04572 or LCJNCHEO_03679

8. Glycine transport via diffusion (extracellular to periplasm)
   glycine [extracellular space] ⇌ glycine [periplasm]
   Genes: LCJNCHEO_01107 or LCJNCHEO_00353 or LCJNCHEO_04572 or LCJNCHEO_03679

9. Glyceraldehyde transport via diffusion (extracellular to periplasm)
   D-glyceraldehyde [extracellular space] ⇌ D-glyceraldehyde [periplasm]
   Genes: LCJNCHEO_01107 or LCJNCHEO_00353 or LCJNCHEO_04572 or LCJNCHEO_03679

10. Glycine betaine transport via diffusion (extracellular to periplasm)
   glycine betaine [extracellular space] ⇌ glycine betaine [periplasm]
   Genes: LCJNCHEO_01107 or LCJNCHEO_00353 or LCJNCHEO_04572 or LCJNCHEO_03679

11. glycerol transport via diffusion (extracellular to periplasm)
   glycerol [extracellular space] ⇌ glycerol [periplasm]
   Genes: LCJNCHEO_01107 or LCJNCHEO_00353 or LCJNCHEO_04572 or LCJNCHEO_03679

12. Glycerol-3-phosphate transport via diffusion (extracellular to periplasm)
   sn-glycerol 3-phosphate(2-) [extracellular space] ⇌ sn-glycerol 3-phosphate(2-) [periplasm]
   Genes: LCJNCHEO_01107 or LCJNCHEO_00353 or LCJNCHEO_04572 or LCJNCHEO_03679

13. glycolate transport via diffusion (extracellular to periplasm)
   glycolate [extracellular space] ⇌ glycolate [periplasm]
   Genes: LCJNCHEO_01107 or LCJNCHEO_00353 or LCJNCHEO_04572 or LCJNCHEO_03679

14. GTP transport via diffusion (extracellular to periplasm)
   GTP(4-) [extracellular space] ⇌ GTP(4-) [periplasm]
   Genes: LCJNCHEO_04572 or LCJNCHEO_03679 or LCJNCHEO_01107 or LCJNCHEO_00353

15. proton transport via diffusion (extracellular to periplasm)
   hydron [extracellular space] ⇌ hydron [periplasm]
   Genes: LCJNCHEO_01107 or LCJNCHEO_00353 or LCJNCHEO_04572 or LCJNCHEO_03679

16. hydrogen transport via diffusion (extracellular to periplasm)
   dihydrogen [extracellular space] ⇌ dihydrogen [periplasm]
   Genes: LCJNCHEO_01107 or LCJNCHEO_00353 or LCJNCHEO_04572 or LCJNCHEO_03679

17. H2O transport via diffusion (extracellular to periplasm)
   H2O [extracellular space] ⇌ H2O [periplasm]
   Genes: LCJNCHEO_01917 or LCJNCHEO_04903 or LCJNCHEO_00324 or LCJNCHEO_03679 or LCJNCHEO_01107 or LCJNCHEO_04572 or LCJNCHEO_00353

18. 1,5-Diaminopentane transport via diffusion (extracellular to periplasm)
   cadaverine(2+) [extracellular space] ⇌ cadaverine(2+) [periplasm]
   Genes: LCJNCHEO_01107 or LCJNCHEO_00353 or LCJNCHEO_04572 or LCJNCHEO_03679

19. (S)-Propane-1,2-diol transport via diffusion (extracellular to periplasm)
   (S)-propane-1,2-diol [extracellular space] ⇌ (S)-propane-1,2-diol [periplasm]
   Genes: LCJNCHEO_01107 or LCJNCHEO_00353 or LCJNCHEO_04572 or LCJNCHEO_03679

20. 2-dehydro-3-deoxy-D-gluconate transport via diffusion (extracellular to periplasm)
   2-dehydro-3-deoxy-D-gluconate [extracellular space] ⇌ 2-dehydro-3-deoxy-D-gluconate [periplasm]
   Genes: LCJNCHEO_01107 or LCJNCHEO_00353 or LCJNCHEO_04572 or LCJNCHEO_03679

21. D-galacturonate transport via diffusion (extracellular to periplasm)
   aldehydo-D-galacturonate [extracellular space] ⇌ aldehydo-D-galacturonate [periplasm]
   Genes: LCJNCHEO_01107 or LCJNCHEO_00353 or LCJNCHEO_04572 or LCJNCHEO_03679

22. D-galactose transport via diffusion (extracellular to periplasm)
   alpha-D-galactose [extracellular space] ⇌ alpha-D-galactose [periplasm]
   Genes: LCJNCHEO_01107 or LCJNCHEO_00353 or LCJNCHEO_04572 or LCJNCHEO_03679

23. D-galactarte transport via diffusion (extracellular to periplasm)
   galactarate(2-) [extracellular space] ⇌ galactarate(2-) [periplasm]
   Genes: LCJNCHEO_01107 or LCJNCHEO_00353 or LCJNCHEO_04572 or LCJNCHEO_03679

24. D-galactonate transport via diffusion (extracellular to periplasm)
   D-galactonate [extracellular space] ⇌ D-galactonate [periplasm]
   Genes: LCJNCHEO_01107 or LCJNCHEO_00353 or LCJNCHEO_04572 or LCJNCHEO_03679

25. Galactitol transport via diffusion (extracellular to periplasm)
   galactitol [extracellular space] ⇌ galactitol [periplasm]
   Genes: LCJNCHEO_01107 or LCJNCHEO_00353 or LCJNCHEO_04572 or LCJNCHEO_03679

26. D-glucosamine transport via diffusion (extracellular to periplasm)
   2-ammonio-2-deoxy-D-glucopyranose [extracellular space] ⇌ 2-ammonio-2-deoxy-D-glucopyranose [periplasm]
   Genes: LCJNCHEO_01107 or LCJNCHEO_00353 or LCJNCHEO_04572 or LCJNCHEO_03679

27. gamma-butyrobetaine transport via diffusion (extracellular to periplasm)
   4-(trimethylammonio)butanoate [extracellular space] ⇌ 4-(trimethylammonio)butanoate [periplasm]
   Genes: LCJNCHEO_01107 or LCJNCHEO_00353 or LCJNCHEO_04572 or LCJNCHEO_03679

28. Indole transport via diffusion (extracellular to periplasm)
   3H-indole [extracellular space] ⇌ 3H-indole [periplasm]
   Genes: LCJNCHEO_01107 or LCJNCHEO_00353 or LCJNCHEO_04572 or LCJNCHEO_03679

29. L-lactate transport via diffusion (extracellular to periplasm)
   (S)-lactate [extracellular space] ⇌ (S)-lactate [periplasm]
   Genes: LCJNCHEO_00353 or LCJNCHEO_04572 or LCJNCHEO_03679 or LCJNCHEO_01107

30. L-histidine transport via diffusion (extracellular to periplasm)
   L-histidine zwitterion [extracellular space] ⇌ L-histidine zwitterion [periplasm]
   Genes: LCJNCHEO_01107 or LCJNCHEO_00353 or LCJNCHEO_04572 or LCJNCHEO_03679

31. Hexanoate transport via diffusion (extracellular to periplasm)
   hexanoate [extracellular space] ⇌ hexanoate [periplasm]
   Genes: LCJNCHEO_01107 or LCJNCHEO_00353 or LCJNCHEO_04572 or LCJNCHEO_03679

32. Hypoxanthine transport via diffusion (extracellular to periplasm)
   hypoxanthine [extracellular space] ⇌ hypoxanthine [periplasm]
   Genes: LCJNCHEO_03679 or LCJNCHEO_01107 or LCJNCHEO_00353 or LCJNCHEO_04572

33. L-idonate transport via diffusion (extracellular to periplasm)
   L-idonate [extracellular space] ⇌ L-idonate [periplasm]
   Genes: LCJNCHEO_01107 or LCJNCHEO_00353 or LCJNCHEO_04572 or LCJNCHEO_03679

34. L-isoleucine transport via diffusion (extracellular to periplasm)
   L-isoleucine zwitterion [extracellular space] ⇌ L-isoleucine zwitterion [periplasm]
   Genes: LCJNCHEO_01107 or LCJNCHEO_00353 or LCJNCHEO_04572 or LCJNCHEO_03679

35. inositol transport via diffusion (extracellular to periplasm)
   myo-inositol [extracellular space] ⇌ myo-inositol [periplasm]
   Genes: LCJNCHEO_01107 or LCJNCHEO_00353 or LCJNCHEO_04572 or LCJNCHEO_03679

36. potassium transport via diffusion (extracellular to periplasm)
   potassium(1+) [extracellular space] ⇌ potassium(1+) [periplasm]
   Genes: LCJNCHEO_01107 or LCJNCHEO_00353 or LCJNCHEO_04572 or LCJNCHEO_03679

37. D-glucarate transport via diffusion (extracellular to periplasm)
   D-glucarate(2-) [extracellular space] ⇌ D-glucarate(2-) [periplasm]
   Genes: LCJNCHEO_01107 or LCJNCHEO_00353 or LCJNCHEO_04572 or LCJNCHEO_03679

38. D-gluconate transport via diffusion (extracellular to periplasm)
   D-gluconate [extracellular space] ⇌ D-gluconate [periplasm]
   Genes: LCJNCHEO_01107 or LCJNCHEO_00353 or LCJNCHEO_04572 or LCJNCHEO_03679

39. D-glucuronat transport via diffusion (extracellular to periplasm)
   D-glucopyranuronate [extracellular space] ⇌ D-glucopyranuronate [periplasm]
   Genes: LCJNCHEO_01107 or LCJNCHEO_00353 or LCJNCHEO_04572 or LCJNCHEO_03679

40. L-glutamine transport via diffusion (extracellular to periplasm)
   L-glutamine [extracellular space] ⇌ L-glutamine [periplasm]
   Genes: LCJNCHEO_00353 or LCJNCHEO_04572 or LCJNCHEO_03679 or LCJNCHEO_01107

41. oxygen transport via diffusion (extracellular to periplasm)
   dioxygen [extracellular space] ⇌ dioxygen [periplasm]
   Genes: LCJNCHEO_01107 or LCJNCHEO_00353 or LCJNCHEO_04572 or LCJNCHEO_03679

42. Octanoate transport via diffusion (extracellular to periplasm)
   octanoate [extracellular space] ⇌ octanoate [periplasm]
   Genes: LCJNCHEO_01107 or LCJNCHEO_00353 or LCJNCHEO_04572 or LCJNCHEO_03679

43. D-lactate transport via diffusion (extracellular to periplasm)
   (R)-lactate [extracellular space] ⇌ (R)-lactate [periplasm]
   Genes: LCJNCHEO_01107 or LCJNCHEO_00353 or LCJNCHEO_04572 or LCJNCHEO_03679

44. ornithine transport via diffusion (extracellular to periplasm)
   L-ornithinium(1+) [extracellular space] ⇌ L-ornithinium(1+) [periplasm]
   Genes: LCJNCHEO_01107 or LCJNCHEO_00353 or LCJNCHEO_04572 or LCJNCHEO_03679

45. fructoselysine transporter via diffusion (extracellular)
   fructosyllysine(1+) [extracellular space] ⇌ fructosyllysine(1+) [periplasm]
   Genes: LCJNCHEO_01107 or LCJNCHEO_00353 or LCJNCHEO_04572 or LCJNCHEO_03679

46. glucose transport via diffusion (extracellular to periplasm)
   D-glucopyranose [extracellular space] → D-glucopyranose [periplasm]
   Genes: LCJNCHEO_01734

47. L-aspartate transport via diffusion (extracellular to periplasm)
   L-aspartate(1-) [extracellular space] ⇌ L-aspartate(1-) [periplasm]
   Genes: LCJNCHEO_01107 or LCJNCHEO_00353 or LCJNCHEO_04572 or LCJNCHEO_03679

48. L-phenylalanine transport via diffusion (extracellular to periplasm)
   L-phenylalanine zwitterion [extracellular space] ⇌ L-phenylalanine zwitterion [periplasm]
   Genes: LCJNCHEO_01107 or LCJNCHEO_00353 or LCJNCHEO_04572 or LCJNCHEO_03679

49. phosphate transport via diffusion (extracellular to periplasm)
   phosphate [extracellular space] ⇌ phosphate [periplasm]
   Genes: LCJNCHEO_01107 or LCJNCHEO_00353 or LCJNCHEO_04572 or LCJNCHEO_03679

50. L-rhamnose transport via diffusion (extracellular to periplasm)
   L-rhamnopyranose [extracellular space] ⇌ L-rhamnopyranose [periplasm]
   Genes: LCJNCHEO_01107 or LCJNCHEO_03679 or LCJNCHEO_00353 or LCJNCHEO_04572

51. Lactose transport via diffusion (extracellular to periplasm)
   lactose [extracellular space] ⇌ lactose [periplasm]
   Genes: LCJNCHEO_01107 or LCJNCHEO_00353 or LCJNCHEO_04572 or LCJNCHEO_03679

52. L-leucine transport via diffusion (extracellular to periplasm)
   L-leucine zwitterion [extracellular space] ⇌ L-leucine zwitterion [periplasm]
   Genes: LCJNCHEO_01107 or LCJNCHEO_00353 or LCJNCHEO_04572 or LCJNCHEO_03679

53. L-lysine transport via diffusion (extracellular to periplasm)
   L-lysinium(1+) [extracellular space] ⇌ L-lysinium(1+) [periplasm]
   Genes: LCJNCHEO_01107 or LCJNCHEO_00353 or LCJNCHEO_04572 or LCJNCHEO_03679

54. L-Lyxose transport via diffusion (extracellular to periplasm)
   L-lyxopyranose [extracellular space] ⇌ L-lyxopyranose [periplasm]
   Genes: LCJNCHEO_01107 or LCJNCHEO_00353 or LCJNCHEO_04572 or LCJNCHEO_03679

55. D-mannose transport via diffusion (extracellular to periplasm)
   D-mannopyranose [extracellular space] ⇌ D-mannopyranose [periplasm]
   Genes: LCJNCHEO_01107 or LCJNCHEO_00353 or LCJNCHEO_04572 or LCJNCHEO_03679

56. Mannose 6-phosphate transport via diffusion (extracellular to periplasm)
   alpha-D-mannose 6-phosphate(2-) [extracellular space] ⇌ alpha-D-mannose 6-phosphate(2-) [periplasm]
   Genes: LCJNCHEO_03679 or LCJNCHEO_01107 or LCJNCHEO_00353 or LCJNCHEO_04572

57. melibiose transport via diffusion (extracellular to periplasm)
   melibiose [extracellular space] ⇌ melibiose [periplasm]
   Genes: LCJNCHEO_01107 or LCJNCHEO_00353 or LCJNCHEO_04572 or LCJNCHEO_03679

58. Dimethyl sulfoxide transport via diffusion (extracellular to periplasm)
   dimethyl sulfoxide [extracellular space] ⇌ dimethyl sulfoxide [periplasm]
   Genes: LCJNCHEO_01107 or LCJNCHEO_00353 or LCJNCHEO_04572 or LCJNCHEO_03679

59. D-fructose transport via diffusion (extracellular to periplasm)
   beta-D-fructofuranose [extracellular space] ⇌ beta-D-fructofuranose [periplasm]
   Genes: LCJNCHEO_01107 or LCJNCHEO_00353 or LCJNCHEO_04572 or LCJNCHEO_03679

60. L-fucose transport via diffusion (extracellular to periplasm)
   alpha-L-fucose [extracellular space] ⇌ alpha-L-fucose [periplasm]
   Genes: LCJNCHEO_01107 or LCJNCHEO_00353 or LCJNCHEO_04572 or LCJNCHEO_03679

61. Fumarate transport via diffusion (extracellular to periplasm)
   fumarate(2-) [extracellular space] ⇌ fumarate(2-) [periplasm]
   Genes: LCJNCHEO_01107 or LCJNCHEO_00353 or LCJNCHEO_04572 or LCJNCHEO_03679

62. iron (II) transport via diffusion (extracellular to periplasm)
   iron(2+) [extracellular space] ⇌ iron(2+) [periplasm]
   Genes: LCJNCHEO_04572 or LCJNCHEO_03679 or LCJNCHEO_01107 or LCJNCHEO_00353

63. NMN transport via diffusion (extracellular to periplasm)
   NMN(-) [extracellular space] ⇌ NMN(-) [periplasm]
   Genes: LCJNCHEO_01107 or LCJNCHEO_00353 or LCJNCHEO_04572 or LCJNCHEO_03679

64. nitrite transport via diffusion (extracellular to periplasm)
   nitrite [extracellular space] ⇌ nitrite [periplasm]
   Genes: LCJNCHEO_01107 or LCJNCHEO_00353 or LCJNCHEO_04572 or LCJNCHEO_03679

65. 23cAMP transport via diffusion (extracellular to periplasm)
   2',3'-cyclic AMP(1-) [extracellular space] ⇌ 2',3'-cyclic AMP(1-) [periplasm]
   Genes: LCJNCHEO_01107 or LCJNCHEO_00353 or LCJNCHEO_04572 or LCJNCHEO_03679

66. 23cCMP transport via diffusion (extracellular to periplasm)
   2',3'-cyclic CMP(1-) [extracellular space] ⇌ 2',3'-cyclic CMP(1-) [periplasm]
   Genes: LCJNCHEO_01107 or LCJNCHEO_00353 or LCJNCHEO_04572 or LCJNCHEO_03679

67. 23cUMP transport via diffusion (extracellular to periplasm)
   2',3'-cyclic UMP(1-) [extracellular space] ⇌ 2',3'-cyclic UMP(1-) [periplasm]
   Genes: LCJNCHEO_01107 or LCJNCHEO_00353 or LCJNCHEO_04572 or LCJNCHEO_03679

68. 23cGMP transport via diffusion (extracellular to periplasm)
   2',3'-cyclic GMP(1-) [extracellular space] ⇌ 2',3'-cyclic GMP(1-) [periplasm]
   Genes: LCJNCHEO_01107 or LCJNCHEO_00353 or LCJNCHEO_04572 or LCJNCHEO_03679

69. 3AMP transport via diffusion (extracellular to periplasm)
   3'-AMP(2-) [extracellular space] ⇌ 3'-AMP(2-) [periplasm]
   Genes: LCJNCHEO_01107 or LCJNCHEO_00353 or LCJNCHEO_04572 or LCJNCHEO_03679

70. 3CMP transport via diffusion (extracellular to periplasm)
   3'-CMP(2-) [extracellular space] ⇌ 3'-CMP(2-) [periplasm]
   Genes: LCJNCHEO_01107 or LCJNCHEO_00353 or LCJNCHEO_04572 or LCJNCHEO_03679

71. GDP transport via diffusion (extracellular to periplasm)
   GDP(3-) [extracellular space] ⇌ GDP(3-) [periplasm]
   Genes: LCJNCHEO_00353 or LCJNCHEO_04572 or LCJNCHEO_03679 or LCJNCHEO_01107

72. Trimethylamine transport via diffusion (extracellular to periplasm)
   trimethylammonium [extracellular space] ⇌ trimethylammonium [periplasm]
   Genes: LCJNCHEO_01107 or LCJNCHEO_00353 or LCJNCHEO_04572 or LCJNCHEO_03679

73. Trimethylamine N-oxide transport via diffusion (extracellular to periplasm)
   trimethylamine N-oxide [extracellular space] ⇌ trimethylamine N-oxide [periplasm]
   Genes: LCJNCHEO_01107 or LCJNCHEO_00353 or LCJNCHEO_04572 or LCJNCHEO_03679

74. trehalose transport via diffusion (extracellular to periplasm)
   alpha,alpha-trehalose [extracellular space] ⇌ alpha,alpha-trehalose [periplasm]
   Genes: LCJNCHEO_01107 or LCJNCHEO_00353 or LCJNCHEO_04572 or LCJNCHEO_03679

75. L-tryptophan transport via diffusion (extracellular to periplasm)
   L-tryptophan zwitterion [extracellular space] ⇌ L-tryptophan zwitterion [periplasm]
   Genes: LCJNCHEO_01107 or LCJNCHEO_00353 or LCJNCHEO_04572 or LCJNCHEO_03679

76. Pantothenate transport via diffusion (extracellular to periplasm)
   (R)-pantothenate [extracellular space] ⇌ (R)-pantothenate [periplasm]
   Genes: LCJNCHEO_01107 or LCJNCHEO_00353 or LCJNCHEO_04572 or LCJNCHEO_03679

77. L-tyrosine transport via diffusion (extracellular to periplasm)
   L-tyrosine [extracellular space] ⇌ L-tyrosine [periplasm]
   Genes: LCJNCHEO_01107 or LCJNCHEO_00353 or LCJNCHEO_04572 or LCJNCHEO_03679

78. uracil transport via diffusion (extracellular to periplasm)
   uracil [extracellular space] ⇌ uracil [periplasm]
   Genes: LCJNCHEO_01107 or LCJNCHEO_00353 or LCJNCHEO_04572 or LCJNCHEO_03679

79. Urea transport via diffusion (extracellular to periplasm)
   carbamimidic acid [extracellular space] ⇌ carbamimidic acid [periplasm]
   Genes: LCJNCHEO_01107 or LCJNCHEO_00353 or LCJNCHEO_04572 or LCJNCHEO_03679

80. ethanesulfonate transport via diffusion (extracellular to periplasm)
   ethanesulfonate [extracellular space] ⇌ ethanesulfonate [periplasm]
   Genes: LCJNCHEO_01107 or LCJNCHEO_00353 or LCJNCHEO_04572 or LCJNCHEO_03679

81. butanesulfonate transport via diffusion (extracellular to periplasm)
   butane-1-sulfonate [extracellular space] ⇌ butane-1-sulfonate [periplasm]
   Genes: LCJNCHEO_01107 or LCJNCHEO_00353 or LCJNCHEO_04572 or LCJNCHEO_03679

82. lipoate transport via diffusion (extracellular to periplasm)
   (R)-lipoic acid [extracellular space] ⇌ (R)-lipoic acid [periplasm]
   Genes: LCJNCHEO_04572 or LCJNCHEO_03679 or LCJNCHEO_00353 or LCJNCHEO_01107

83. L-valine transport via diffusion (extracellular to periplasm)
   L-valine zwitterion [extracellular space] ⇌ L-valine zwitterion [periplasm]
   Genes: LCJNCHEO_01107 or LCJNCHEO_00353 or LCJNCHEO_04572 or LCJNCHEO_03679

84. xanthine transport via diffusion (extracellular to periplasm)
   7H-xanthine [extracellular space] ⇌ 7H-xanthine [periplasm]
   Genes: LCJNCHEO_01107 or LCJNCHEO_00353 or LCJNCHEO_04572 or LCJNCHEO_03679

85. D-xylose transport via diffusion (extracellular to periplasm)
   D-xylopyranose [extracellular space] ⇌ D-xylopyranose [periplasm]
   Genes: LCJNCHEO_01107 or LCJNCHEO_00353 or LCJNCHEO_04572 or LCJNCHEO_03679

86. 3-phenylpropionate transport via diffusion (extracellular to periplasm)
   3-phenylpropionate [extracellular space] ⇌ 3-phenylpropionate [periplasm]
   Genes: LCJNCHEO_01107 or LCJNCHEO_00353 or LCJNCHEO_04572 or LCJNCHEO_03679

87. 4-aminobutyrate transport via diffusion (extracellular to periplasm)
   gamma-aminobutyric acid [extracellular space] ⇌ gamma-aminobutyric acid [periplasm]
   Genes: LCJNCHEO_01107 or LCJNCHEO_00353 or LCJNCHEO_04572 or LCJNCHEO_03679

88. Phosphonate transport via diffusion (extracellular to periplasm)
   hydrogenphosphite [extracellular space] ⇌ hydrogenphosphite [periplasm]
   Genes: LCJNCHEO_01107 or LCJNCHEO_00353 or LCJNCHEO_04572 or LCJNCHEO_03679

89. beta D-galactose transport via diffusion (extracellular to periplasm)
   beta-D-galactose [extracellular space] ⇌ beta-D-galactose [periplasm]
   Genes: LCJNCHEO_03679 or LCJNCHEO_01107 or LCJNCHEO_00353 or LCJNCHEO_04572

90. putrescine transport via diffusion (extracellular to periplasm)
   1,4-butanediammonium [extracellular space] ⇌ 1,4-butanediammonium [periplasm]
   Genes: LCJNCHEO_01107 or LCJNCHEO_00353 or LCJNCHEO_04572 or LCJNCHEO_03679

91. pyruvate transport via diffusion (extracellular to periplasm)
   pyruvate [extracellular space] ⇌ pyruvate [periplasm]
   Genes: LCJNCHEO_01107 or LCJNCHEO_00353 or LCJNCHEO_04572 or LCJNCHEO_03679

92. sulfoaceate transport via diffusion (extracellular to periplasm)
   sulfonatoacetate [extracellular space] ⇌ sulfonatoacetate [periplasm]
   Genes: LCJNCHEO_04572 or LCJNCHEO_03679 or LCJNCHEO_01107 or LCJNCHEO_00353

93. D-serine transport via diffusion (extracellular to periplasm)
   D-serine [extracellular space] ⇌ D-serine [periplasm]
   Genes: LCJNCHEO_01107 or LCJNCHEO_00353 or LCJNCHEO_04572 or LCJNCHEO_03679

94. L-serine transport via diffusion (extracellular to periplasm)
   L-serine [extracellular space] ⇌ L-serine [periplasm]
   Genes: LCJNCHEO_01107 or LCJNCHEO_00353 or LCJNCHEO_04572 or LCJNCHEO_03679

95. nitric oxide transport via diffusion (extracellular to periplasm)
   nitric oxide [extracellular space] ⇌ nitric oxide [periplasm]
   Genes: LCJNCHEO_01107 or LCJNCHEO_00353 or LCJNCHEO_04572 or LCJNCHEO_03679

96. nitrious oxide transport via diffusion (extracellular to periplasm)
   dinitrogen oxide [extracellular space] ⇌ dinitrogen oxide [periplasm]
   Genes: LCJNCHEO_01107 or LCJNCHEO_00353 or LCJNCHEO_04572 or LCJNCHEO_03679

97. phenethylamine transport via diffusion (extracellular to periplasm)
   2-phenylethanaminium [extracellular space] ⇌ 2-phenylethanaminium [periplasm]
   Genes: LCJNCHEO_01107 or LCJNCHEO_00353 or LCJNCHEO_04572 or LCJNCHEO_03679

98. phenethylacetaldehyde transport via diffusion (extracellular to periplasm)
   phenylacetaldehyde [extracellular space] ⇌ phenylacetaldehyde [periplasm]
   Genes: LCJNCHEO_01107 or LCJNCHEO_00353 or LCJNCHEO_04572 or LCJNCHEO_03679

99. N-acetyl-D-galactosamine 1-phosphate transport via diffusion (extracellular to periplasm)
   N-acetyl-alpha-D-galactosamine 1-phosphate(2-) [extracellular space] ⇌ N-acetyl-alpha-D-galactosamine 1-phosphate(2-) [periplasm]
   Genes: LCJNCHEO_01107 or LCJNCHEO_00353 or LCJNCHEO_04572 or LCJNCHEO_03679

100. N-acetyl-D-galactosamine transport via diffusion (extracellular to periplasm)
   N-acetyl-alpha-D-galactosamine [extracellular space] ⇌ N-acetyl-alpha-D-galactosamine [periplasm]
   Genes: LCJNCHEO_01107 or LCJNCHEO_00353 or LCJNCHEO_04572 or LCJNCHEO_03679

101. D-glucuronate 1-phosphate transport via diffusion (extracellular to periplasm)
   1-phosphonato-alpha-D-glucuronate(3-) [extracellular space] ⇌ 1-phosphonato-alpha-D-glucuronate(3-) [periplasm]
   Genes: LCJNCHEO_01107 or LCJNCHEO_00353 or LCJNCHEO_04572 or LCJNCHEO_03679

102. UDP-D-glucuronate transport via diffusion (extracellular to periplasm)
   UDP-alpha-D-glucuronate(3-) [extracellular space] ⇌ UDP-alpha-D-glucuronate(3-) [periplasm]
   Genes: LCJNCHEO_01107 or LCJNCHEO_00353 or LCJNCHEO_04572 or LCJNCHEO_03679

103. isethionate transport via diffusion (extracellular to periplasm)
   isethionate [extracellular space] ⇌ isethionate [periplasm]
   Genes: LCJNCHEO_01107 or LCJNCHEO_00353 or LCJNCHEO_04572 or LCJNCHEO_03679

104. UDPglucose transport via diffusion (extracellular to periplasm)
   UDP-alpha-D-glucose(2-) [extracellular space] ⇌ UDP-alpha-D-glucose(2-) [periplasm]
   Genes: LCJNCHEO_01107 or LCJNCHEO_00353 or LCJNCHEO_04572 or LCJNCHEO_03679

105. UDPgalactose transport via diffusion (extracellular to periplasm)
   UDP-alpha-D-galactose(2-) [extracellular space] ⇌ UDP-alpha-D-galactose(2-) [periplasm]
   Genes: LCJNCHEO_00353 or LCJNCHEO_04572 or LCJNCHEO_03679 or LCJNCHEO_01107

106. N-acetyl-D-glucosamine 1-phosphate transport via diffusion (extracellular to periplasm)
   N-acetyl-alpha-D-glucosamine 1-phosphate(2-) [extracellular space] ⇌ N-acetyl-alpha-D-glucosamine 1-phosphate(2-) [periplasm]
   Genes: LCJNCHEO_01107 or LCJNCHEO_00353 or LCJNCHEO_04572 or LCJNCHEO_03679

107. UDP-N-acetyl-D-glucosamine transport via diffusion (extracellular to periplasm)
   UDP-N-acetyl-alpha-D-glucosamine(2-) [extracellular space] ⇌ UDP-N-acetyl-alpha-D-glucosamine(2-) [periplasm]
   Genes: LCJNCHEO_01107 or LCJNCHEO_00353 or LCJNCHEO_04572 or LCJNCHEO_03679

108. UDP-N-acetyl-D-galactosamine transport via diffusion (extracellular to periplasm)
   UDP-N-acetyl-alpha-D-galactosamine(2-) [extracellular space] ⇌ UDP-N-acetyl-alpha-D-galactosamine(2-) [periplasm]
   Genes: LCJNCHEO_01107 or LCJNCHEO_00353 or LCJNCHEO_04572 or LCJNCHEO_03679

109. Cyanide transport via diffusion (extracellular to periplasm)
   hydrogen cyanide [extracellular space] ⇌ hydrogen cyanide [periplasm]
   Genes: LCJNCHEO_01107 or LCJNCHEO_00353 or LCJNCHEO_04572 or LCJNCHEO_03679

110. sulfite transport via diffusion (extracellular to periplasm)
   sulfite [extracellular space] ⇌ sulfite [periplasm]
   Genes: LCJNCHEO_01107 or LCJNCHEO_00353 or LCJNCHEO_04572 or LCJNCHEO_03679

111. Thiocyanate transport via diffusion (extracellular to periplasm)
   thiocyanate [extracellular space] ⇌ thiocyanate [periplasm]
   Genes: LCJNCHEO_01107 or LCJNCHEO_00353 or LCJNCHEO_04572 or LCJNCHEO_03679

112. L-methionine S-oxide diffusion (extracellular)
   L-methionine (S)-S-oxide [extracellular space] ⇌ L-methionine (S)-S-oxide [periplasm]
   Genes: LCJNCHEO_01107 or LCJNCHEO_00353 or LCJNCHEO_04572 or LCJNCHEO_03679

113. L-methionine R-oxide diffusion (extracellular)
   L-methionine (R)-S-oxide [extracellular space] ⇌ L-methionine (R)-S-oxide [periplasm]
   Genes: LCJNCHEO_01107 or LCJNCHEO_00353 or LCJNCHEO_04572 or LCJNCHEO_03679

114. 3UMP transport via diffusion (extracellular to periplasm)
   3'-UMP(2-) [extracellular space] ⇌ 3'-UMP(2-) [periplasm]
   Genes: LCJNCHEO_01107 or LCJNCHEO_00353 or LCJNCHEO_04572 or LCJNCHEO_03679

115. methanesulfonate transport via diffusion (extracellular to periplasm)
   methanesulfonate [extracellular space] ⇌ methanesulfonate [periplasm]
   Genes: LCJNCHEO_01107 or LCJNCHEO_00353 or LCJNCHEO_04572 or LCJNCHEO_03679

116. 3GMP transport via diffusion (extracellular to periplasm)
   guanosine 3'-monophosphate(2-) [extracellular space] ⇌ guanosine 3'-monophosphate(2-) [periplasm]
   Genes: LCJNCHEO_01107 or LCJNCHEO_00353 or LCJNCHEO_04572 or LCJNCHEO_03679

117. sulfate transport via diffusion (extracellular to periplasm)
   sulfate [extracellular space] ⇌ sulfate [periplasm]
   Genes: LCJNCHEO_01107 or LCJNCHEO_00353 or LCJNCHEO_04572 or LCJNCHEO_03679

118. dopamine transport via diffusion (extracellular to periplasm)
   dopaminium(1+) [extracellular space] ⇌ dopaminium(1+) [periplasm]
   Genes: LCJNCHEO_01107 or LCJNCHEO_00353 or LCJNCHEO_04572 or LCJNCHEO_03679

119. 4-hydroxyphenylacetaldehyde transport via diffusion (extracellular to periplasm)
   (4-hydroxyphenyl)acetaldehyde [extracellular space] ⇌ (4-hydroxyphenyl)acetaldehyde [periplasm]
   Genes: LCJNCHEO_01107 or LCJNCHEO_00353 or LCJNCHEO_04572 or LCJNCHEO_03679

120. spermidine transport via diffusion (extracellular to periplasm)
   spermidine(3+) [extracellular space] ⇌ spermidine(3+) [periplasm]
   Genes: LCJNCHEO_03679 or LCJNCHEO_01107 or LCJNCHEO_00353 or LCJNCHEO_04572

121. ethanolamine transport via diffusion (extracellular)
   ethanolaminium(1+) [extracellular space] ⇌ ethanolaminium(1+) [periplasm]
   Genes: LCJNCHEO_01107 or LCJNCHEO_00353 or LCJNCHEO_04572 or LCJNCHEO_03679

122. glycerophosphserine transport via diffusion (extracellular to periplasm)
   sn-glycero-3-phosphoserine(1-) [extracellular space] ⇌ sn-glycero-3-phosphoserine(1-) [periplasm]
   Genes: LCJNCHEO_01107 or LCJNCHEO_00353 or LCJNCHEO_04572 or LCJNCHEO_03679

123. succinate transport via diffusion (extracellular to periplasm)
   succinate(2-) [extracellular space] ⇌ succinate(2-) [periplasm]
   Genes: LCJNCHEO_01107 or LCJNCHEO_00353 or LCJNCHEO_04572 or LCJNCHEO_03679

124. sucrose transport transport via diffusion (extracellular to periplasm)
   sucrose [extracellular space] ⇌ sucrose [periplasm]
   Genes: LCJNCHEO_01107 or LCJNCHEO_00353 or LCJNCHEO_04572 or LCJNCHEO_03679

125. Glycerol-2-phosphate transport via diffusion (extracellular to periplasm)
   glycerol 2-phosphate(2-) [extracellular space] ⇌ glycerol 2-phosphate(2-) [periplasm]
   Genes: LCJNCHEO_01107 or LCJNCHEO_00353 or LCJNCHEO_04572 or LCJNCHEO_03679

126. phospho-L-serine transport via diffusion (extracellular to periplasm)
   O-phosphonato-L-serine(2-) [extracellular space] ⇌ O-phosphonato-L-serine(2-) [periplasm]
   Genes: LCJNCHEO_01107 or LCJNCHEO_00353 or LCJNCHEO_04572 or LCJNCHEO_03679

127. Tartrate transport via diffusion (extracellular to periplasm)
   L-tartrate(2-) [extracellular space] ⇌ L-tartrate(2-) [periplasm]
   Genes: LCJNCHEO_01107 or LCJNCHEO_00353 or LCJNCHEO_04572 or LCJNCHEO_03679

128. Ribose 5-phosphate transport via diffusion (extracellular to periplasm)
   D-ribofuranose 5-phosphate(2-) [extracellular space] ⇌ D-ribofuranose 5-phosphate(2-) [periplasm]
   Genes: LCJNCHEO_01107 or LCJNCHEO_00353 or LCJNCHEO_04572 or LCJNCHEO_03679

129. phospho-L-threonine transport via diffusion (extracellular to periplasm)
   O-phosphonato-L-threonine(2-) [extracellular space] ⇌ O-phosphonato-L-threonine(2-) [periplasm]
   Genes: LCJNCHEO_01107 or LCJNCHEO_00353 or LCJNCHEO_04572 or LCJNCHEO_03679

130. phopho-L-tyrosine transport via diffusion (extracellular to periplasm)
   O(4)-phosphonatotyrosine(2-) [extracellular space] ⇌ O(4)-phosphonatotyrosine(2-) [periplasm]
   Genes: LCJNCHEO_01107 or LCJNCHEO_00353 or LCJNCHEO_04572 or LCJNCHEO_03679

131. taurine transport via diffusion (extracellular to periplasm)
   taurine [extracellular space] ⇌ taurine [periplasm]
   Genes: LCJNCHEO_01107 or LCJNCHEO_00353 or LCJNCHEO_04572 or LCJNCHEO_03679

132. L-threonine transport via diffusion (extracellular to periplasm)
   L-threonine zwitterion [extracellular space] ⇌ L-threonine zwitterion [periplasm]
   Genes: LCJNCHEO_01107 or LCJNCHEO_00353 or LCJNCHEO_04572 or LCJNCHEO_03679

133. thymidine transport via diffusion (extracellular to periplasm)
   thymidine [extracellular space] ⇌ thymidine [periplasm]
   Genes: LCJNCHEO_01107 or LCJNCHEO_00353 or LCJNCHEO_04572 or LCJNCHEO_03679

134. citrate transport via diffusion (extracellular to periplasm)
   citrate(3-) [extracellular space] ⇌ citrate(3-) [periplasm]
   Genes: LCJNCHEO_01107 or LCJNCHEO_00353 or LCJNCHEO_04572 or LCJNCHEO_03679

Subsystem: Transport, Outer Membrane Porin